Cardiolipin Biosynthesis CL(i-13:0/14:0/i-20:0/23:0) (PW233359)

Organism: Homo sapiens
Category: Metabolic

Description
Cardiolipin (CL) is an important component of the inner mitochondrial membrane where it constitutes about 20% of the total lipid composition. It is essential for the optimal function of numerous enzymes that are involved in mitochondrial energy metabolism (Wikipedia). Cardiolipin biosynthesis occurs mainly in the mitochondria, but there also exists an alternative synthesis route for CDP-diacylglycerol that takes place in the endoplasmic reticulum. This second route may supplement this pathway. All membrane-localized enzymes are coloured dark green in the image. First, dihydroxyacetone phosphate (or glycerone phosphate) from glycolysis is used by the cytosolic enzyme glycerol-3-phosphate dehydrogenase [NAD(+)] to synthesize sn-glycerol 3-phosphate. Second, the mitochondrial outer membrane enzyme glycerol-3-phosphate acyltransferase esterifies an acyl-group to the sn-1 position of sn-glycerol 3-phosphate to form 1-acyl-sn-glycerol 3-phosphate (lysophosphatidic acid or LPA). Third, the enzyme 1-acyl-sn-glycerol-3-phosphate acyltransferase converts LPA into phosphatidic acid (PA or 1,2-diacyl-sn-glycerol 3-phosphate) by esterifying an acyl-group to the sn-2 position of the glycerol backbone. PA is then transferred to the inner mitochondrial membrane to continue cardiolipin synthesis. Fourth, magnesium-dependent phosphatidate cytidylyltransferase catalyzes the conversion of PA into CDP-diacylglycerol. Fifth, CDP-diacylglycerol--glycerol-3-phosphate 3-phosphatidyltransferase synthesizes phosphatidylglycerophosphate (PGP). Sixth, phosphatidylglycerophosphatase and protein-tyrosine phosphatase dephosphorylates PGP to form phosphatidylglycerol (PG). Last, cardiolipin synthase catalyzes the synthesis of cardiolipin by transferring a phosphatidyl group from a second CDP-diacylglycerol to PG. It requires a divalent metal cation cofactor.

Proteins
Glycerol-3-phosphate dehydrogenase [NAD(+)], cytoplasmic (GPD1, P21695); 1-Acyl-sn-glycerol-3-phosphate acyltransferase epsilon (AGPAT5, Q9NUQ2); Phosphatidate cytidylyltransferase 2 (CDS2, O95674); CDP-diacylglycerol--glycerol-3-phosphate 3-phosphatidyltransferase, mitochondrial (PGS1, Q32NB8); Phosphatidylglycerophosphatase and protein-tyrosine phosphatase 1 (PTPMT1, Q8WUK0); Cardiolipin synthase (CRLS1, Q9UJA2); Glycerol-3-phosphate acyltransferase

Genes in the diagram
GPAM

Metabolites
Coenzyme A; Cytidine monophosphate; Cytidine triphosphate; Dihydroxyacetone phosphate; Glycerol 3-phosphate; Hydrogen Ion; Isotridecanoyl-CoA; LysoPA(i-13:0/0:0); NAD; NADH; PG(16:0/16:0); Phosphate; Pyrophosphate; Tetradecanoyl-CoA ; Water

Reactions among these elements
1. Dihydroxyacetone phosphate + NADH => Glycerol 3-phosphate + NAD; catalysed by Glycerol-3-phosphate dehydrogenase [NAD(+)], cytoplasmic (GPD1)
2. Isotridecanoyl-CoA + Glycerol 3-phosphate => Coenzyme A + LysoPA(i-13:0/0:0); catalysed by Glycerol-3-phosphate acyltransferase (GPAM)

References
PMID 16678169, PMID 21173190, PMID 22409430, PMID 18238778, PMID 16460752